Pentose and glucuronate interconversions - Pandoraea sp. XJJ-1
KEGG pathway panx00040
Organism: Pandoraea sp. XJJ-1 (Prokaryotes > Bacteria > Betaproteobacteria > Pandoraea)
Derived from the reference map by orthology, which does not show that the pathway is active here.
Only part of this genome's gene assignments is listed here.
Class: Metabolism > Carbohydrate metabolism

Reactions
D-Glucose 1-phosphate => UDP-glucose. UTP + D-Glucose 1-phosphate <=> Diphosphate + UDP-glucose (R00289, EC 2.7.7.9). Catalysed by UTP--glucose-1-phosphate uridylyltransferase: galU (OYT13_15685).
D-Ribulose 5-phosphate <=> D-Xylulose 5-phosphate (R01529, EC 5.1.3.1). Catalysed by ribulose-phosphate 3-epimerase: rpe (OYT13_22325).
